A KEGG organism pathway
Organism: Synechococcus sp. JA-3-3Ab (Prokaryotes > Bacteria > Cyanobacteriota > Synechococcus)
The steps and any description are KEGG's general ones. This genome's genes are matched to them by orthology.

[Reactions]
  Succinate + Quinone => Fumarate + Hydroquinone. Quinone + Succinate <=> Hydroquinone + Fumarate (R02164, EC 1.3.5.1). Catalysed by succinate dehydrogenase flavoprotein subunit: CYA_0688.
  Ubiquinone + NADH + H+ => Ubiquinol + NAD+. Ubiquinone + NADH + H+ + 4 H+ <=> Ubiquinol + NAD+ + 4 H+ (R11945, EC 7.1.1.2). Catalysed by NAD(P)H-quinone oxidoreductase subunit 1: CYA_0745; NAD(P)H-quinone oxidoreductase subunit 2: CYA_1484; NAD(P)H-quinone oxidoreductase subunit 3: CYA_1994; NAD(P)H-quinone oxidoreductase subunit 4: CYA_0520, CYA_0639, CYA_1915, CYA_1594; NAD(P)H-quinone oxidoreductase subunit 4L: CYA_1630; NAD(P)H-quinone oxidoreductase subunit 5: CYA_0640, CYA_2391, CYA_1593; NAD(P)H-quinone oxidoreductase subunit 6: CYA_1631; NAD(P)H-quinone oxidoreductase subunit H: CYA_0747; NAD(P)H-quinone oxidoreductase subunit I: CYA_0744; NAD(P)H-quinone oxidoreductase subunit J: CYA_1996; NAD(P)H-quinone oxidoreductase subunit K: CYA_1995; NAD(P)H-quinone oxidoreductase subunit L: CYA_2578; NAD(P)H-quinone oxidoreductase subunit M: CYA_2069; NAD(P)H-quinone oxidoreductase subunit N: CYA_1028.

[Other genes on the map]
  cyoE (CYA_1517): protoheme IX farnesyltransferase [K02257; EC 2.5.1.141]
  ctaE (CYA_1512): cytochrome c oxidase, subunit III [K02276; EC 7.1.1.9]
  ctaD (CYA_1513): cytochrome c oxidase, subunit I [K02274; EC 7.1.1.9]
  ctaC (CYA_1514): cytochrome c oxidase, subunit II [K02275; EC 7.1.1.9]
  CYA_1515: cytochrome oxidase assembly protein [K02259; EC 1.17.99.9]
  cydA (CYA_1764): cytochrome d ubiquinol oxidase, subunit I [K00425; EC 7.1.1.7]
  cydB (CYA_1766): cytochrome d ubiquinol oxidase, subunit II [K00426; EC 7.1.1.7]
  atpA (CYA_2113): ATP synthase F1, alpha subunit [K02111; EC 7.1.2.2, 7.2.2.1]
  atpD (CYA_0420): ATP synthase F1, beta subunit [K02112; EC 7.1.2.2, 7.2.2.1]
  atpG (CYA_2112): ATP synthase F1, gamma subunit [K02115]
  atpH (CYA_2114): ATP synthase F1, delta subunit [K02113]
  atpC (CYA_1542): ATP synthase F1, epsilon subunit [K02114]
  atpB (CYA_2119): ATP synthase F0, A subunit [K02108]
  atpF (CYA_2115): ATP synthase F0, B subunit [K02109]
  CYA_2116: ATP synthase F0, B' subunit [K02109]
  atpE (CYA_2117): ATP synthase F0, C subunit [K02110]
  ppa (CYA_0251): inorganic pyrophosphatase [K01507; EC 3.6.1.1]
  ppk (CYA_2477): polyphosphate kinase [K00937; EC 2.7.4.1]

Name of this pathway: Oxidative phosphorylation - Synechococcus sp. JA-3-3Ab
KEGG pathway cya00190
Class: Metabolism > Energy metabolism

[Modules complete in this genome]
  NAD(P)H:quinone oxidoreductase, chloroplasts and cyanobacteria (M00145)
  Cytochrome c oxidase, prokaryotes (M00155)
  F-type ATPase, prokaryotes and chloroplasts (M00157)
